A KEGG organism pathway
Organism: Bacillus anthracis SVA11 (Prokaryotes > Bacteria > Bacilli > Bacillus)
Projected from a reference pathway through KEGG orthologs, so not all of it need apply to this organism.

## Reaction sequence 1
(1) D-Fructose 6-phosphate => D-Glucosamine 6-phosphate. L-Glutamine + D-Fructose 6-phosphate <=> L-Glutamate + D-Glucosamine 6-phosphate (R00768, EC 2.6.1.16). Catalysed by glutamine---fructose-6-phosphate transaminase (isomerizing): BAPAT_0156.
(2) D-Glucosamine 6-phosphate => alpha-D-Glucosamine 1-phosphate. alpha-D-Glucosamine 1-phosphate <=> D-Glucosamine 6-phosphate (R02060, EC 5.4.2.10). Catalysed by phosphoglucosamine mutase: BAPAT_0155.
(3) alpha-D-Glucosamine 1-phosphate => N-Acetyl-alpha-D-glucosamine 1-phosphate. Acetyl-CoA + alpha-D-Glucosamine 1-phosphate <=> CoA + N-Acetyl-alpha-D-glucosamine 1-phosphate (R05332, EC 2.3.1.157). Catalysed by bifunctional UDP-N-acetylglucosamine pyrophosphorylase / glucosamine-1-phosphate N-acetyltransferase: BAPAT_0046.
(4) N-Acetyl-alpha-D-glucosamine 1-phosphate => UDP-N-acetyl-alpha-D-glucosamine. UTP + N-Acetyl-alpha-D-glucosamine 1-phosphate <=> Diphosphate + UDP-N-acetyl-alpha-D-glucosamine (R00416, EC 2.7.7.23). Catalysed by bifunctional UDP-N-acetylglucosamine pyrophosphorylase / glucosamine-1-phosphate N-acetyltransferase: BAPAT_0046.
(5) UDP-N-acetyl-alpha-D-glucosamine => UDP-N-acetyl-3-(1-carboxyvinyl)-D-glucosamine. Phosphoenolpyruvate + UDP-N-acetyl-alpha-D-glucosamine <=> UDP-N-acetyl-3-(1-carboxyvinyl)-D-glucosamine + Orthophosphate (R00660, EC 2.5.1.7). Catalysed by UDP-N-acetylglucosamine 1-carboxyvinyltransferase: BAPAT_5301, BAPAT_5348.
(6) UDP-N-acetyl-3-(1-carboxyvinyl)-D-glucosamine => UDP-N-acetylmuramate. UDP-N-acetylmuramate + NAD+ <=> UDP-N-acetyl-3-(1-carboxyvinyl)-D-glucosamine + NADH + H+ (R03191, EC 1.3.1.98). Catalysed by UDP-N-acetylmuramate dehydrogenase: BAPAT_3883, BAPAT_5096. Alternatively: UDP-N-acetylmuramate + NADP+ <=> UDP-N-acetyl-3-(1-carboxyvinyl)-D-glucosamine + NADPH + H+ (R03192, EC 1.3.1.98). Catalysed by UDP-N-acetylmuramate dehydrogenase: BAPAT_3883, BAPAT_5096.

## Reaction sequence 2
(1) D-Glucose 1-phosphate => dTDP-glucose. dTTP + D-Glucose 1-phosphate <=> Diphosphate + dTDP-glucose (R02328, EC 2.7.7.24). Catalysed by glucose-1-phosphate thymidylyltransferase: BAPAT_1157.
(2) dTDP-glucose => dTDP-4-oxo-6-deoxy-D-glucose. dTDP-glucose <=> dTDP-4-oxo-6-deoxy-D-glucose + H2O (R06513, EC 4.2.1.46). Catalysed by dTDP-glucose 4,6-dehydratase: BAPAT_1159.
(3) dTDP-4-oxo-6-deoxy-D-glucose <=> dTDP-4-dehydro-beta-L-rhamnose (R06514, EC 5.1.3.13). Catalysed by dTDP-4-dehydrorhamnose 3,5-epimerase: BAPAT_1158.
(4) dTDP-4-dehydro-beta-L-rhamnose => dTDP-L-rhamnose. dTDP-L-rhamnose + NADP+ <=> dTDP-4-dehydro-beta-L-rhamnose + NADPH + H+ (R02777, EC 1.1.1.133). Catalysed by dTDP-4-dehydrorhamnose reductase: BAPAT_1160.

## Reaction sequence 3
(1) alpha-D-Glucose => alpha-D-Glucose 6-phosphate. ATP + alpha-D-Glucose <=> ADP + alpha-D-Glucose 6-phosphate (R01786, EC 2.7.1.2). Catalysed by glucokinase: BAPAT_4305.
(2) alpha-D-Glucose 6-phosphate => D-Glucose 1-phosphate. D-Glucose 1-phosphate <=> alpha-D-Glucose 6-phosphate (R00959, EC 5.4.2.2). Catalysed by phosphoglucomutase: BAPAT_4943.
(3) D-Glucose 1-phosphate => UDP-glucose. UTP + D-Glucose 1-phosphate <=> Diphosphate + UDP-glucose (R00289, EC 2.7.7.9). Catalysed by UTP--glucose-1-phosphate uridylyltransferase: BAPAT_4942, BAPAT_pXO10123.

## Reaction sequence 4
(1) UDP-N-acetyl-alpha-D-glucosamine <=> UDP-N-acetyl-D-mannosamine (R00420, EC 5.1.3.14). Catalysed by UDP-N-acetylglucosamine 2-epimerase (non-hydrolysing): BAPAT_5210, BAPAT_5280.
(2) UDP-N-acetyl-D-mannosamine => UDP-N-acetyl-D-mannosaminouronate. UDP-N-acetyl-D-mannosamine + 2 NAD+ + H2O <=> UDP-N-acetyl-D-mannosaminouronate + 2 NADH + 2 H+ (R03317, EC 1.1.1.336). Catalysed by UDP-N-acetyl-D-mannosaminuronic acid dehydrogenase: BAPAT_5283.

## Reaction sequence 5
(1) UDP-N-acetyl-alpha-D-glucosamine => UDP-N-acetyl-2-amino-2-deoxy-D-glucuronate. UDP-N-acetyl-alpha-D-glucosamine + 2 NAD+ + H2O <=> UDP-N-acetyl-2-amino-2-deoxy-D-glucuronate + 2 NADH + 2 H+ (R00421, EC 1.1.1.136). Catalysed by UDP-N-acetyl-D-glucosamine dehydrogenase: BAPAT_0482.
(2) UDP-N-acetyl-2-amino-2-deoxy-D-glucuronate => UDP-N-acetyl-alpha-D-xylosamine. UDP-N-acetyl-2-amino-2-deoxy-D-glucuronate <=> UDP-N-acetyl-alpha-D-xylosamine + CO2 (R13350, EC 4.1.1.128). Catalysed by UDP-N-acetyl-alpha-D-glucosaminuronate decarboxylase: BAPAT_0483.

## Reaction sequence 6 (genes listed for only part of it)
(1) D-Mannose => D-Mannose 6-phosphate. Reaction R01326. No gene is listed for this step.
(2) D-Mannose 6-phosphate <=> D-Mannose 1-phosphate (R01818, EC 5.4.2.8). Catalysed by mannose-1-phosphate guanylyltransferase / phosphomannomutase: BAPAT_4308.
(3) D-Mannose 1-phosphate => GDP-mannose. GTP + D-Mannose 1-phosphate <=> Diphosphate + GDP-mannose (R00885, EC 2.7.7.13). Catalysed by mannose-1-phosphate guanylyltransferase / phosphomannomutase: BAPAT_4308.

## Further reactions
1,6-Anhydro-N-acetyl-beta-muramate => N-Acetylmuramic acid 6-phosphate. ATP + 1,6-Anhydro-N-acetyl-beta-muramate + H2O <=> ADP + N-Acetylmuramic acid 6-phosphate (R12755, EC 2.7.1.170). Catalysed by anhydro-N-acetylmuramic acid kinase: BAPAT_2357.
dTDP-4-amino-4,6-dideoxy-D-glucose => dTDP-4-acetamido-4,6-dideoxy-D-glucose. Acetyl-CoA + dTDP-4-amino-4,6-dideoxy-D-glucose <=> CoA + dTDP-4-acetamido-4,6-dideoxy-D-glucose (R10174, EC 2.3.1.209). Catalysed by dTDP-4-amino-4,6-dideoxy-D-glucose acyltransferase: BAPAT_3427.
UDP-glucose => UDP-glucuronate. UDP-glucose + H2O + 2 NAD+ <=> UDP-glucuronate + 2 NADH + 2 H+ (R00286, EC 1.1.1.22). Catalysed by UDPglucose 6-dehydrogenase: BAPAT_5211, ugd (BAPAT_pXO10124).
UDP-glucose <=> UDP-alpha-D-galactose (R00291, EC 5.1.3.2). Catalysed by UDP-glucose 4-epimerase: BAPAT_0483, BAPAT_5277, BAPAT_5467.
D-Glucose 1-phosphate => ADP-glucose. ATP + D-Glucose 1-phosphate <=> Diphosphate + ADP-glucose (R00948, EC 2.7.7.27). Catalysed by glucose-1-phosphate adenylyltransferase: BAPAT_4912, BAPAT_4913.
alpha-D-Glucose 6-phosphate <=> D-Fructose 6-phosphate (R13199, EC 5.3.1.9). Catalysed by glucose-6-phosphate isomerase: BAPAT_4920.
D-Fructose => D-Fructose 6-phosphate. ATP + D-Fructose <=> ADP + D-Fructose 6-phosphate (R00760, EC 2.7.1.4). Catalysed by fructokinase: BAPAT_0724.

Name of this pathway: Biosynthesis of nucleotide sugars - Bacillus anthracis SVA11
KEGG pathway bans01250
Class: Pathway map

## Modules complete in this genome
UDP-Glc biosynthesis, Glc => UDP-Glc (M00549)
dTDP-L-Rha biosynthesis, Glc-1P => dTDP-L-Rha (M00793)
UDP-GlcNAc biosynthesis, prokaryotes, Fru-6P => UDP-GlcNAc (M00909)
UDP-MurNAc biosynthesis, Fru-6P => UDP-MurNAc (M00995)
UDP-ManNAcA biosynthesis, UDP-GlcNAc => UDP-ManNAcA (M01014)
UDP-XylNAc biosynthesis, UDP-GlcNAc => UDP-XylNAc (M01005)
